One subsystem of Genome-scale model of Yarrowia lipolytica W29 (yhong075-sketch/iyali26_gem), a genome-scale metabolic model of Yarrowia lipolytica: 3 reactions and 8 genes.

1. Aldehyde dehydrogenase (hydroxy-dodecanoate)
   H2O + NAD + omega-oxo-dodecanoate -> H+_p+1 + NADH + Dodecanedioate  (cytoplasm)
   Genes: YALI1_B02194g [YALI1B02194g] and YALI1_E18480g [YALI1E18480g] and COBRAProtein947 [YALI1A18062g] and YALI1_F31215g [YALI1F31215g]

2. Dodecanoate hydroxylase, EC 1.6.2.4
   H+_p+1 + NADPH + oxygen + laurate -> H2O + NADP(+)_C21H28N7O17P3 + omega-hydroxy-dodecanoate  (cytoplasm)
   Genes: COBRAProtein940 [YALI1E30815g] and YALI1_F02132g [YALI1F02132g] and YALI1_D05474g [YALI1D05474g]

3. Fatty alcohol oxidase (dodecanoate), EC 1.1.3.13
   oxygen + omega-hydroxy-dodecanoate -> hydrogen peroxide + omega-oxo-dodecanoate  (cytoplasm)
   Genes: YALI1_B18572g [YALI1B18572g]

Subsystem: Dicarboxylic acid biosynthesis (C12DCA)